Benzoate degradation in Anaerostipes hadrus
Subsystem of 245018.3 (emmamglass/ProbioticsAndWomensHealth), a genome-scale metabolic model of Anaerostipes hadrus. It holds 4 reactions and 5 genes.
The model file names no subsystems; reactions are grouped by the subsystem or pathway that their identifiers have in BiGG, VMH, KEGG or MetaCyc, so a group may be only a fragment of its pathway.
Gene identifiers with a prefix, such as stre:GZL_00903, appear to be sequence matches in KEGG and can belong to other species.

1. 4-Hydroxy-4-Methyl-2-Oxoglutarate Pyruvate-Lyase (Pyruvate-Forming) (rxn00004_c), EC 4.1.3.17
   Parapyruvate <-> 2 Pyruvate  (cytosol)
   Genes: stre:GZL_00903

2. 4-Carboxy-4-Hydroxy-2-Oxoadipate Oxaloacetate-Lyase (Pyruvate-Forming) (rxn00255_c), EC 4.1.3.17
   4-Carboxy-4-hydroxy-2-oxoadipate <-> Oxaloacetate + Pyruvate  (cytosol)
   Genes: stre:GZL_00903

3. 4-Carboxymuconolactone carboxy-lyase (rxn02483_c), EC 4.1.1.44
   4-Carboxymuconolactone + H+ -> CO2 + 3-oxoadipate-enol-lactone  (cytosol)
   Genes: bprl:CL2_09210 or rsc:RCFBP_11121 or vbc:C5Q97_18630

4. (S)-3-Hydroxybutanoyl-CoA:NADP+ oxidoreductase (rxn34632_c), EC 1.1.1.157
   NADPH + H+ + Acetoacetyl-CoA <-> (S)-3-Hydroxybutyryl-CoA + NADP  (cytosol)
   Genes: bprl:CL2_10540